Metabolism of xenobiotics by cytochrome P450 in Gardnerella vaginalis
Subsystem of 2702.93 (emmamglass/bacterialvaginosis_interactions), a genome-scale metabolic model of Gardnerella vaginalis. It holds 21 reactions and 5 genes.
The model file names no subsystems; reactions are grouped by the subsystem or pathway that their identifiers have in BiGG, VMH, KEGG or MetaCyc, so a group may be only a fragment of its pathway.
The model names genes by KEGG entries, such as gvg:HMPREF0421_20841. These are probably homologs, not this organism's own genes.

- Chloral hydrate + NADH + H+ <-> Trichloroethanol + H2O + NAD in the cytosol. Trichloroethanol:NAD+ oxidoreductase (EC 1.1.1.1), encoded by gvg:HMPREF0421_20841 or mdx:BTO20_12475 or std:SPPN_10495.
- 1,2-Dihydronaphthalene-1,2-diol + NADP -> 1,2-Naphthalenediol + NADPH + H+ in the cytosol. 1,2-Dihydronaphthalene-1,2-diol dehydrogenase (EC 1.3.1.20), encoded by pkb:B4V02_20495.
- 2,3-Epoxyaflatoxin B1 + GSH <-> Aflatoxin B1exo-8,9-epoxide-GSH in the cytosol. glutathione-S-transferase (EC 2.5.1.18), encoded by abs:AZOBR_p1130155.
- 2,2-Dichlorooxirane + GSH <-> 2-(S-Glutathionyl)acetyl chloride + H+ + Cl- in the cytosol. 1,1-Dichloroethylene-Epoxide:Glutathione S-(Chloroepoxyethyl)Transferase [2-(S-Glutathionyl)Acetyl-Chloride-Forming] (EC 2.5.1.18), encoded by abs:AZOBR_p1130155.
- TCE + GSH <-> DCVG + H+ + Cl- in the cytosol. Trichloroethene:Glutathione S-(1,2-Dichlorovinyl)Transferase (EC 2.5.1.18), encoded by abs:AZOBR_p1130155.
- GSH + 2-(S-Glutathionyl)acetyl chloride <-> 2-(S-Glutathionyl)acetyl glutathione + H+ + Cl- in the cytosol. 2-(S-Glutathionyl)Acetyl-Chloride:Glutathione 2-(S-Glutathionyl)Acetyltransferase (EC 2.5.1.18), encoded by abs:AZOBR_p1130155.
- Chloroacetyl chloride + GSH <-> S-(2-Chloroacetyl)glutathione + H+ + Cl- in the cytosol. Chloroacetyl-Chloride:Glutathione S-Chloroacetyltransferase (EC 2.5.1.18), encoded by abs:AZOBR_p1130155.
- 1-Nitronaphthalene-5,6-oxide + GSH <-> 1-Nitro-5-hydroxy-6-glutathionyl-5,6-dihydronaphthalene in the cytosol. 1-Nitro-5-Hydroxy-6-Glutathionyl-5,6-Dihydronaphthalene Glutathione-Lyase (Epoxide-Forming) (EC 2.5.1.18), encoded by abs:AZOBR_p1130155.
- 1-Nitronaphthalene-7,8-oxide + GSH <-> 1-Nitro-7-hydroxy-8-glutathionyl-7,8-dihydronaphthalene in the cytosol. 1-Nitro-7-Hydroxy-8-Glutathionyl-7,8-Dihydronaphthalene Glutathione-Lyase (Epoxide-Forming) (EC 2.5.1.18), encoded by abs:AZOBR_p1130155.
- Bromobenzene-2,3-oxide + GSH <-> 2,3-Dihydro-2-S-glutathionyl-3-hydroxy bromobenzene in the cytosol. 2,3-Dihydro-2-S-Glutathionyl-3-Hydroxy Bromobenzene Glutathione-Lyase (Epoxide-Forming) (EC 2.5.1.18), encoded by abs:AZOBR_p1130155.
- Benzo[a]pyrene-cis-7,8-dihydrodiol + GSH <-> 7,8-Dihydro-7-hydroxy-8-S-glutathionyl-benzo[a]pyrene + H2O in the cytosol. 7,8-dihydro-7-hydroxy-8-S-glutathionyl-benzo[a]pyrene hydrolase (EC 2.5.1.18), encoded by abs:AZOBR_p1130155.
- (1S,2R)-Naphthalene epoxide + GSH <-> (1S)-Hydroxy-(2S)-glutathionyl-1,2-dihydronaphthalene in the cytosol. (1S)-Hydroxy-(2S)-Glutathionyl-1,2-Dihydronaphthalene Glutathione-Lyase (Epoxide-Forming) (EC 2.5.1.18), encoded by abs:AZOBR_p1130155.
- 2,2-Dichloroacetaldehyde + GSH <-> S-(2,2-Dichloro-1-hydroxy)ethyl glutathione in the cytosol. S-(2,2-Dichloro-1-Hydroxy)Ethyl-Glutathione 2,2-Dichloroacetaldehyde-Lyase (Glutathione-Forming) (EC 2.5.1.18), encoded by abs:AZOBR_p1130155.
- Benzo[a]pyrene-4,5-oxide + GSH <-> 4,5-Dihydro-4-hydroxy-5-S-glutathionyl-benzo[a]pyrene in the cytosol. 4,5-Dihydro-4-Hydroxy-5-S-Glutathionyl-Benzo[A]Pyrene Glutathione-Lyase (Epoxide-Forming) (EC 2.5.1.18), encoded by abs:AZOBR_p1130155.
- 2-Bromoacetaldehyde + GSH <-> HBr + S-(Formylmethyl)glutathione + H+ in the cytosol. 2-Bromoacetaldehyde:Glutathione S-(Formylmethyl)Transferase (EC 2.5.1.18), encoded by abs:AZOBR_p1130155.
- 1,2-Dibromoethane + GSH <-> Glutathione episulfonium ion + H+ + 2 HBr in the cytosol. 1,2-Dibromoethane:Glutathione Ethylenetransferase (EC 2.5.1.18), encoded by abs:AZOBR_p1130155.
- GSH + (1S,2R)-Naphthalene epoxide <-> (1R)-Glutathionyl-(2R)-hydroxy-1,2-dihydronaphthalene in the cytosol. (1R)-Glutathionyl-(2R)-Hydroxy-1,2-Dihydronaphthalene Glutathione-Lyase (Epoxide-Forming) (EC 2.5.1.18), encoded by abs:AZOBR_p1130155.
- Bromobenzene-3,4-oxide + GSH <-> 3,4-Dihydro-3-hydroxy-4-S-glutathionyl bromobenzene in the cytosol. 3,4-Dihydro-3-Hydroxy-4-S-Glutathionyl Bromobenzene Glutathione-Lyase (Epoxide-Forming) (EC 2.5.1.18), encoded by abs:AZOBR_p1130155.
- GSH + 1-Nitronaphthalene-5,6-oxide <-> 1-Nitro-5-glutathionyl-6-hydroxy-5,6-dihydronaphthalene in the cytosol. 1-Nitro-5-Glutathionyl-6-Hydroxy-5,6-Dihydronaphthalene Glutathione-Lyase (Epoxide-Forming) (EC 2.5.1.18), encoded by abs:AZOBR_p1130155.
- (1R,2S)-Naphthalene epoxide + GSH <-> (1R)-Hydroxy-(2R)-glutathionyl-1,2-dihydronaphthalene in the cytosol. (1R)-Hydroxy-(2R)-Glutathionyl-1,2-Dihydronaphthalene Glutathione-Lyase (Epoxide-Forming) (EC 2.5.1.18), encoded by abs:AZOBR_p1130155.
- GSH + 1-Nitronaphthalene-7,8-oxide <-> 1-Nitro-7-glutathionyl-8-hydroxy-7,8-dihydronaphthalene in the cytosol. 1-Nitro-7-Glutathionyl-8-Hydroxy-7,8-Dihydronaphthalene Glutathione-Lyase (Epoxide-Forming) (EC 2.5.1.18), encoded by abs:AZOBR_p1130155.